KBase model GCF_000294775.2: Alternate Carbon Metabolism
Organism: Cytobacillus oceanisediminis 2691
10 reactions and 12 genes.
The model file names no subsystems; reactions are grouped by the subsystem or pathway that their identifiers have in BiGG, VMH, KEGG or MetaCyc, so a group may be only a fragment of its pathway.

1. Acetyl-CoA:maltose O-acetyltransferase (rxn01133_c0), EC 2.3.1.79
   Acetyl-CoA + Maltose -> CoA + Acetyl-maltose  (cytosol)
   Genes: A361_RS03225 and A361_RS24965

2. D-Mannitol-1-phosphate:NAD+ 5-oxidoreductase (rxn00546_c0), EC 1.1.1.17
   NAD + D-mannitol-1-phosphate <-> NADH + H+ + D-fructose-6-phosphate  (cytosol)
   Genes: A361_RS14740

3. Arbutin 6-phosphate glucohydrolase (rxn08025_c0), EC 3.2.1.86
   H2O + Arbutin-6P <-> D-glucose-6-phosphate + Quinol  (cytosol)
   Genes: A361_RS12935 and A361_RS14090 and A361_RS17030

4. Maltodextrin glucosidase (maltoheptaose) (rxn08936_c0)
   H2O + Maltoheptaose <-> D-Glucose + Maltohexaose  (cytosol)
   Genes: A361_RS08235 and A361_RS11585

5. Maltodextrin glucosidase (maltopentaose) (rxn08934_c0)
   H2O + Maltopentaose <-> D-Glucose + Maltotetraose  (cytosol)
   Genes: A361_RS08235 and A361_RS11585

6. Maltodextrin glucosidase (maltohexaose) (rxn08935_c0)
   H2O + Maltohexaose <-> D-Glucose + Maltopentaose  (cytosol)
   Genes: A361_RS08235 and A361_RS11585

7. Maltodextrin glucosidase (maltotetraose) (rxn08933_c0)
   H2O + Maltotetraose <-> D-Glucose + Amylotriose  (cytosol)
   Genes: A361_RS08235 and A361_RS11585

8. Glycolate oxidase (rxn08655_c0)
   Glycolate + Ubiquinone-8 <-> Glyoxalate + Ubiquinol-8  (cytosol)
   Genes: A361_RS17865 and A361_RS13745 and A361_RS17870 and A361_RS17860

9. Glycolate oxidase (rxn08656_c0)
   Glycolate + Menaquinone 8 -> Glyoxalate + Menaquinol 8  (cytosol)
   Genes: A361_RS17865 and A361_RS13745 and A361_RS17870 and A361_RS17860

10. Glycolate oxidase (rxn08657_c0)
   Glycolate + 2-Demethylmenaquinone 8 -> Glyoxalate + 2-Demethylmenaquinol 8  (cytosol)
   Genes: A361_RS17870 and A361_RS13745 and A361_RS17865 and A361_RS17860